Benzoate degradation - Listeria monocytogenes Lm60 (serotype 1/2a)
KEGG pathway lmom00362
Organism: Listeria monocytogenes Lm60 (serotype 1/2a) (Prokaryotes > Bacteria > Bacilli > Listeria)
The steps and any description are KEGG's general ones. This genome's genes are matched to them by orthology.
Class: Metabolism > Xenobiotics biodegradation and metabolism

[Reactions]
- Catechol => 2-Hydroxymuconate semialdehyde. Catechol + Oxygen <=> 2-Hydroxymuconate semialdehyde (R00816, EC 1.13.11.2). Catalysed by catechol 2,3-dioxygenase: IJ09_07110.
- 2-Hydroxymuconate <=> gamma-Oxalocrotonate (R03966, EC 5.3.2.6). Catalysed by 4-oxalocrotonate tautomerase: IJ09_11975.
- Acetoacetyl-CoA => Acetyl-CoA. 2 Acetyl-CoA <=> CoA + Acetoacetyl-CoA (R00238, EC 2.3.1.9). Catalysed by acetyl-CoA C-acetyltransferase: IJ09_02935.
- 3-Sulfocatechol => 2-Hydroxymuconate. 3-Sulfocatechol + Oxygen + H2O <=> 2-Hydroxymuconate + Sulfite (R07795, EC 1.13.11.2). Catalysed by catechol 2,3-dioxygenase: IJ09_07110.

[Compounds on the reference map, across all species]
Pyruvate; Acetyl-CoA; Oxaloacetate; Acetaldehyde; Catechol; Succinyl-CoA; Phenol; 4-Hydroxybenzoate; Benzoate; 2,3-Dihydroxybenzoate; 3,4-Dihydroxybenzoate; Acetoacetyl-CoA; Benzoyl-CoA; Glutaryl-CoA; Hydroquinone; 3-Hydroxybenzoate; 2-Hydroxy-2,4-pentadienoate; 2,5-Dihydroxybenzoate; 2-Hydroxymuconate semialdehyde; 3-Oxoadipate; Crotonoyl-CoA; Pimeloyl-CoA; (S)-3-Hydroxybutanoyl-CoA; 3-Carboxy-cis,cis-muconate; 2-Carboxy-2,5-dihydro-5-oxofuran-2-acetate; Benzene; Resorcinol; 2-Maleylacetate; 3-Oxoadipyl-CoA; Glutaconyl-1-CoA; cis,cis-Muconate; 2-Hydroxymuconate; 4-Methoxybenzoate; Benzene-1,2,4-triol; 4-Hydroxybenzoyl-CoA; gamma-Oxalocrotonate; 2-Oxo-2,3-dihydrofuran-5-acetate; 4-Hydroxy-2-oxopentanoate; 2-Pyrone-4,6-dicarboxylate; 3-Hydroxy-cis,cis-muconate; 4-Oxocyclohexanecarboxylate; cis-1,2-Dihydrobenzene-1,2-diol; 4-Carboxy-4-hydroxy-2-oxoadipate; (1E,3E)-4-Hydroxybuta-1,3-diene-1,2,4-tricarboxylate; trans-4-Hydroxycyclohexanecarboxylate; (1E)-4-Oxobut-1-ene-1,2,4-tricarboxylate; 3-Carboxy-2-hydroxymuconate semialdehyde; 4-Carboxy-2-hydroxymuconate semialdehyde; 3-Carboxy-2,5-dihydro-5-oxofuran-2-acetate; 2-Hydroxy-2-hydropyrone-4,6-dicarboxylate; Parapyruvate; 4-Methylene-2-oxoglutarate; (1R,6S)-1,6-Dihydroxycyclohexa-2,4-diene-1-carboxylate; Cyclohexa-1,5-diene-1-carbonyl-CoA; 2-Aminobenzenesulfonate; 3-Sulfocatechol; 3-Hydroxypimeloyl-CoA; 3-Oxopimeloyl-CoA; 6-Carboxyhex-2-enoyl-CoA; 6-Hydroxycyclohex-1-ene-1-carbonyl-CoA; Cyclohexa-2,5-diene-1-carbonyl-CoA; Cyclohexa-1,4-diene-1-carbonyl-CoA; Cyclohex-1-ene-1-carbonyl-CoA; 2-Hydroxycyclohexane-1-carbonyl-CoA; 2-Oxocyclohexane-1-carbonyl-CoA; 6-Oxocyclohex-1-ene-1-carbonyl-CoA; Cyclohexane-1-carboxylate; Cyclohexane-1-carbonyl-CoA; 5-Carboxy-2-pentenoyl-CoA; (S)-5-Oxo-2,5-dihydrofuran-2-acetate; 3,4-Didehydroadipyl-CoA; 3,4-Didehydroadipyl-CoA semialdehyde; 2,3-Epoxy-2,3-dihydrobenzoyl-CoA; 2,6-Dihydroxybenzoate; cis-4-Hydroxycyclohexane-1-carboxylate; 4-Oxocyclohex-2-ene-1-carboxylate; 4-Oxocyclohex-2,5-dienecarboxylate

[Related pathways]
- Glycolysis / Gluconeogenesis; Citrate cycle (TCA cycle); Tyrosine metabolism; Phenylalanine metabolism; Aminobenzoate degradation; Folate biosynthesis
